Pyruvate Alanine Serine Interconversions in Burkholderia cepacia
Subsystem of Burkholderia cepacia R1808 SEED model (ModelSEED/ProjectNotebooks), a genome-scale metabolic model of Burkholderia cepacia. It holds 6 reactions and 8 genes.

- H2O + NAD + L-Alanine ⇌ NADH + NH3 + Pyruvate + H+ in the cytosol. L-Alanine:NAD+ oxidoreductase (deaminating) (EC 1.4.1.1), encoded by peg.3863.
- L-Alanine + 3-Oxopropanoate ⇌ Pyruvate + beta-Alanine in the cytosol. L-Alanine:3-oxopropanoate aminotransferase (EC 2.6.1.18), encoded by peg.1001 or peg.2774.
- 2-Oxoglutarate + D-Alanine ⇌ Pyruvate + D-Glutamate in the cytosol. D-Alanine:2-oxoglutarate aminotransferase (EC 2.6.1.21), encoded by peg.4082.
- L-Alanine + 3-Oxo-2-methylpropanoate ⇌ Pyruvate + L-3-Amino-isobutyrate in the cytosol. L-Alanine:3-oxopropanoate aminotransferase (EC 2.6.1.18), encoded by peg.1001 or peg.2774.
- D-Serine → NH3 + Pyruvate in the cytosol. D-serine ammonia-lyase (EC 4.3.1.18), encoded by peg.1461.
- L-Serine → NH3 + Pyruvate in the cytosol. L-serine ammonia-lyase (EC 4.3.1.17), encoded by peg.1593 or peg.256 or peg.4730.

Genes: peg.3863, peg.1001, peg.2774, peg.1461, peg.1593, peg.256, peg.4730, peg.4082